Purine and Pyrimidine Biosynthesis in Pseudomonas protegens CHA0
Subsystem of EMBL GEMs Pseudomonas protegens CHA0, a genome-scale metabolic model of Pseudomonas protegens CHA0. It holds 21 reactions and 25 genes.
The model file names no subsystems; reactions are grouped by the subsystem or pathway that their identifiers have in BiGG, VMH, KEGG or MetaCyc, so a group may be only a fragment of its pathway.

reaction | equation | compartment | EC | gene rule | PMID
ADSS: Adenylosuccinate synthase | L-Aspartate + GTP + IMP => N6-(1,2-Dicarboxyethyl)-AMP + GDP + 2 H+ + Phosphate | cytosol | 6.3.4.4 | PPRCHA0_RS03025 | -
ADSL1r: Adenylsuccinate lyase | N6-(1,2-Dicarboxyethyl)-AMP <=> AMP + Fumarate | cytosol | 4.3.2.2 | purB | -
ADSL2r: Adenylosuccinate lyase | (S)-2-[5-Amino-1-(5-phospho-D-ribosyl)imidazole-4-carboxamido]succinate <=> 5-Amino-1-(5-Phospho-D-ribosyl)imidazole-4-carboxamide + Fumarate | cytosol | 4.3.2.2 | purB | -
AICART: Phosphoribosylaminoimidazolecarboxamide formyltransferase | 10-Formyltetrahydrofolate + 5-Amino-1-(5-Phospho-D-ribosyl)imidazole-4-carboxamide <=> 5-Formamido-1-(5-phospho-D-ribosyl)imidazole-4-carboxamide + 5,6,7,8-Tetrahydrofolate | cytosol | 2.1.2.3 | purH | -
IMPC: IMP cyclohydrolase | H2O + IMP <=> 5-Formamido-1-(5-phospho-D-ribosyl)imidazole-4-carboxamide | cytosol | 3.5.4.10 | purH | -
GARFT: Phosphoribosylglycinamide formyltransferase | 10-Formyltetrahydrofolate + N1-(5-Phospho-D-ribosyl)glycinamide <=> N2-Formyl-N1-(5-phospho-D-ribosyl)glycinamide + H+ + 5,6,7,8-Tetrahydrofolate | cytosol | 2.1.2.2 | purN | -
PRFGS: Phosphoribosylformylglycinamidine synthase | ATP + N2-Formyl-N1-(5-phospho-D-ribosyl)glycinamide + L-Glutamine + H2O => ADP + 2-(Formamido)-N1-(5-phospho-D-ribosyl)acetamidine + L-Glutamate + H+ + Phosphate | cytosol | 6.3.5.3 | purL | -
PRAIS: Phosphoribosylaminoimidazole synthase | ATP + 2-(Formamido)-N1-(5-phospho-D-ribosyl)acetamidine => ADP + 5-amino-1-(5-phospho-D-ribosyl)imidazole + 2 H+ + Phosphate | cytosol | 6.3.3.1 | purM | -
ASPCT: Aspartate carbamoyltransferase | L-Aspartate + Carbamoyl phosphate => N-Carbamoyl-L-aspartate + H+ + Phosphate | cytosol | 2.1.3.2 | PPRCHA0_RS29605 | -
DHORTS: Dihydroorotase | (S)-Dihydroorotate + H2O <=> N-Carbamoyl-L-aspartate + H+ | cytosol | 3.5.2.3 | PPRCHA0_RS29610 or pyrC or PPRCHA0_RS31385 | -
CTPS2: CTP synthase (glutamine) | ATP + L-Glutamine + H2O + UTP => ADP + CTP + L-Glutamate + 2 H+ + Phosphate | cytosol | 6.3.4.2 | PPRCHA0_RS06245 or PPRCHA0_RS23650 | -
DHORDi: Dihydoorotic acid dehydrogenase  irreversible | (S)-Dihydroorotate + O2 => Hydrogen peroxide + Orotate | cytosol | 1.3.99.11 | PPRCHA0_RS09800 | -
ORPT: Orotate phosphoribosyltransferase | Orotidine 5'-phosphate + Diphosphate <=> Orotate + 5-Phospho-alpha-D-ribose 1-diphosphate | cytosol | 2.4.2.10 | pyrE | -
GLUPRT: Glutamine phosphoribosyldiphosphate amidotransferase | L-Glutamine + H2O + 5-Phospho-alpha-D-ribose 1-diphosphate => L-Glutamate + Diphosphate + 5-Phospho-beta-D-ribosylamine | cytosol | 2.4.2.14 | purF | -
PRAGSr: Phosphoribosylglycinamide synthase | ATP + Glycine + 5-Phospho-beta-D-ribosylamine <=> ADP + N1-(5-Phospho-D-ribosyl)glycinamide + H+ + Phosphate | cytosol | 6.3.4.13 | purD | -
GART: GAR transformylase-T | ATP + Formate + N1-(5-Phospho-D-ribosyl)glycinamide => ADP + N2-Formyl-N1-(5-phospho-D-ribosyl)glycinamide + H+ + Phosphate | cytosol | 2.1.2.- | purT | -
IMPD: IMP dehydrogenase | H2O + IMP + NAD+ => H+ + NADH + Xanthosine 5'-phosphate | cytosol | 1.1.1.205 | PPRCHA0_RS12285 or guaB or PPRCHA0_RS28905 | -
GMPS: GMP synthase | ATP + Ammonium + Xanthosine 5'-phosphate => AMP + GMP + 2 H+ + Diphosphate | cytosol | 6.3.5.2 | PPRCHA0_RS09555 or PPRCHA0_RS28795 | -
GMPS2: GMP synthase | ATP + L-Glutamine + H2O + Xanthosine 5'-phosphate => AMP + L-Glutamate + GMP + 2 H+ + Diphosphate | cytosol | 6.3.5.2 | guaA or PPRCHA0_RS09555 or PPRCHA0_RS28795 | -
OMPDC: Orotidine-5'-phosphate decarboxylase | H+ + Orotidine 5'-phosphate => CO2 + UMP | cytosol | 4.1.1.23 | WP_080644474.1 | -
PRASCSi: Phosphoribosylaminoimidazolesuccinocarboxamide synthase | 5-amino-1-(5-phospho-D-ribosyl)imidazole-4-carboxylate + L-Aspartate + ATP => (S)-2-[5-Amino-1-(5-phospho-D-ribosyl)imidazole-4-carboxamido]succinate + ADP + H+ + Phosphate | cytosol | 6.3.2.6 | purC | -